One subsystem of SRR9205748.asm1 (Gibbons-Lab/2021_microbiome_course_data), a genome-scale metabolic model of an organism or community that the file does not name: 3 reactions and 2 genes.
The model file names no subsystems; reactions are grouped by the subsystem or pathway that their identifiers have in BiGG, VMH, KEGG or MetaCyc, so a group may be only a fragment of its pathway.

1. Amidase, EC 3.5.1.4
   Acetamide + H2O -> Acetate + Ammonium  (cytosol)
   Genes: k141_102_141
   Rhea 45048, 45049; KEGG R00321; MetaNetX MNXR95815

2. Choline dehydrogenase, EC 1.1.1.1
   Choline + NAD+ -> Betaine aldehyde + H+ + NADH  (cytosol)
   Genes: k141_64_419
   Rhea 33051, 33052; KEGG R08557; MetaNetX MNXR96697

3. NH4OH dissociation
   H+ + Ammonium hydroxide <-> H2O + Ammonium  (cytosol)
   MetaNetX MNXR101949

Genes: k141_102_141, k141_64_419

Subsystem: Other Amino Acid Metabolism